TETRAHYDROBIOPTERIN METABOLISM in an organism or community that the file does not name
Subsystem of iCHO1766 (KontoravdiLab/Bilevel-strain-design), a genome-scale metabolic model of an organism or community that the file does not name. It holds 22 reactions and 6 genes.

1. GTP cyclohydrolase I (GTPCI), EC 3.5.4.16
   H2O + GTP → H+ + Formate + 7,8-dihydroneopterin 3'-triphosphate(4-)  (cytosol)
   Genes: 100750667

2. 6-pyruvoyltetrahydropterin synthase (PTHPS), EC 4.2.3.12
   7,8-dihydroneopterin 3'-triphosphate(4-) → triphosphate(4-) + 6-pyruvoyl-5,6,7,8-tetrahydropterin  (cytosol)
   Genes: 100750756

3. sepiapterin reductase (SPR), EC 1.1.1.153
   2 H+ + 2 NADPH(-4) + 6-pyruvoyl-5,6,7,8-tetrahydropterin → 2 NADP(-3) + 5,6,7,8-tetrahydrobiopterin  (cytosol)
   Genes: 100767396

4. NADPH:6,7-dihydropteridine oxidoreductase Folate biosynthesis EC:1.5.1.34 (r0398)
   H+ + NADPH(-4) + 6,7-dihydrobiopterin ⇌ NADP(-3) + 5,6,7,8-tetrahydrobiopterin  (cytosol)

5. L-Phenylalanine,tetrahydrobiopterin:oxygen oxidoreductase (4-hydroxylating) Phenylalanine, tyrosine and tryptophan biosynthesis EC:1.14.16.1 (r0399)
   O2 + L-phenylalanine + 5,6,7,8-tetrahydrobiopterin → H2O + L-tyrosine + 6,7-dihydrobiopterin  (cytosol)

6. 6,7-dihydropteridine reductase (DHPR), EC 1.5.1.34
   H+ + NADH(2-) + 6,7-dihydrobiopterin → NAD(1-) + 5,6,7,8-tetrahydrobiopterin  (cytosol)
   Genes: 100769495

7. 6,7-dihydropteridine reduction (DHPR2)
   5-Methyltetrahydrofolate + 6,7-dihydrobiopterin → H+ + 5,10-Methylenetetrahydrofolate + 5,6,7,8-tetrahydrobiopterin  (cytosol)

8. 6-Lactoyl-5,6,7,8-tetrahydropterin:NADP+ 2-oxidoreductase Folate biosynthesis EC:1.1.1.220 (r0673), EC 1.1.1.153
   H+ + NADPH(-4) + 6-pyruvoyl-5,6,7,8-tetrahydropterin → NADP(-3) + 6-Lactoyl-5,6,7,8-tetrahydropterin  (cytosol)

9. Tetrahydrobiopterin:NADP+ oxidoreductase Folate biosynthesis EC:1.1.1.153 (r0402)
   H+ + NADPH(-4) + 6-Lactoyl-5,6,7,8-tetrahydropterin → NADP(-3) + 5,6,7,8-tetrahydrobiopterin  (cytosol)

10. 2-Amino-4-hydroxy-6-(erythro-1,2,3-trihydroxypropyl) dihydropteridine triphosphate 7,8-8,9-dihydrolase Folate biosynthesis EC:3.5.4.16 (r0708)
   4 H+ + H2O + 7,8-dihydroneopterin 3'-triphosphate(4-) ⇌ 2,5-Diamino-6-(5-triphosphoryl-3,4-trihydroxy-2-oxopentyl)- amino-4-oxopyrimidine  (cytosol)

11. GTP 7,8-8,9-dihydrolase Folate biosynthesis EC:3.5.4.16 (r0777)
   4 H+ + 2,5-Diaminopyrimidine nucleoside triphosphate ⇌ 2,5-Diamino-6-(5-triphosphoryl-3,4-trihydroxy-2-oxopentyl)- amino-4-oxopyrimidine  (cytosol)

12. GTP cyclohydrolase I, nuclear (GTPCIn), EC 3.5.4.16
   H2O + GTP → H+ + 7,8-dihydroneopterin 3'-triphosphate(4-) + Formate  (nucleus)
   Genes: 100750667

13. 6-pyruvoyltetrahydropterin synthase, nuclear (PTHPSn), EC 4.2.3.12
   7,8-dihydroneopterin 3'-triphosphate(4-) → triphosphate(4-) + 6-pyruvoyl-5,6,7,8-tetrahydropterin  (nucleus)
   Genes: 100750756

14. sepiapterin reductase, nuclear (SPRn), EC 1.1.1.153
   2 H+ + 2 NADPH(-4) + 6-pyruvoyl-5,6,7,8-tetrahydropterin → 2 NADP(-3) + 5,6,7,8-tetrahydrobiopterin  (nucleus)
   Genes: 100767396

15. RE0830 (RE0830N)
   4a-hydroxytetrahydrobiopterin ⇌ H2O + 7,8-Dihydrobiopterin  (nucleus)
   Genes: (100767749) or (100762703)

16. RE2660 (RE2660N)
   O2'-4a-cyclic-tetrahydrobiopterin ⇌ 7,8-Dihydrobiopterin  (nucleus)
   Genes: (100767749) or (100762703)

17. RE0830 (RE0830C)
   4a-hydroxytetrahydrobiopterin ⇌ H2O + 7,8-Dihydrobiopterin  (cytosol)
   Genes: (100767749) or (100762703)

18. RE2660 (RE2660C)
   O2'-4a-cyclic-tetrahydrobiopterin ⇌ 7,8-Dihydrobiopterin  (cytosol)
   Genes: (100767749) or (100762703)

19. RE1709 (RE1709N)
   4a-hydroxytetrahydrobiopterin ⇌ H2O + O2'-4a-cyclic-tetrahydrobiopterin  (nucleus)
   Genes: none (spontaneous)

20. RE1709 (RE1709C)
   4a-hydroxytetrahydrobiopterin ⇌ H2O + O2'-4a-cyclic-tetrahydrobiopterin  (cytosol)
   Genes: none (spontaneous)

21. Tetrahydrobiopterin-4a-carbinolamine dehydratase (THBPT4ACAMDASE)
   4a-hydroxytetrahydrobiopterin → H2O + 6,7-dihydrobiopterin  (cytosol)
   Genes: (100767749) or (100762703)

22. GTP 7,8-8,9-dihydrolase Folate biosynthesis EC:3.5.4.16 (r0120)
   4 H+ + H2O + GTP → Formamidopyrimidine nucleoside triphosphate  (cytosol)